Prokaryote_Universal (emmamglass/reconstructor): kaempferide triglycoside biosynthesis
Organism: an organism or community that the file does not name
3 reactions.
The model file names no subsystems; reactions are grouped by the subsystem or pathway that their identifiers have in BiGG, VMH, KEGG or MetaCyc, so a group may be only a fragment of its pathway.

1. kaempferide 3-O-glucosyltransferase
   UDP-glucose + Kaempferide ⇌ UDP + kaempferide 3-O-glucoside  (cytosol)

2. kaempferide 3-glucoside L-rhamnosyltransferase
   UDP-L-rhamnose + kaempferide 3-O-glucoside ⇌ UDP + kaempferide 3-O-[alpha-L-rhamnosyl-(1->6)]-beta-D-glucopyranoside  (cytosol)

3. kaempferide 3-glucopyranosyl L-rhamnoside glucosyltransferase
   UDP-glucose + kaempferide 3-O-[alpha-L-rhamnosyl-(1->6)]-beta-D-glucopyranoside ⇌ UDP + kaempferide 3-O-[beta-D-glucopyranosyl-(1->2)]-[alpha-L-rhamnopyranosyl-(1->6)]-beta-D-glucopyranoside  (cytosol)